AGORA2 Salmonella enterica subsp enterica serovar Newport str CVM 19470: Reactions with no subsystem
Organism: Salmonella enterica subsp enterica serovar Newport str CVM 19470
34 reactions and 24 genes.

- ADP [cytosol] + 4 H+ [periplasm] + phosphate [cytosol] → ATP [cytosol] + H2O [cytosol] + 3 H+ [cytosol]. ATP synthase (four protons for one ATP), periplasmatic, no gene assigned.
- 2 H+ [cytosol] + 0.5 O2 [cytosol] + Ubiquinol-8 [cytosol] → H2O [cytosol] + 2 H+ [periplasm] + Ubiquinone-8 [cytosol]. cytochrome oxidase bd (ubiquinol-8: 2 protons), periplasmatic, no gene assigned.
- Formate [cytosol] + 3 H+ [cytosol] + Ubiquinone-8 [cytosol] → CO2 [cytosol] + 2 H+ [periplasm] + Ubiquinol-8 [cytosol]. formate dehydrogenase (quinone-8: 2 protons), periplasmatic, no gene assigned.
- 2 Fe2+ + H+ + NAD+ ⇌ 2 Fe3+ + NADH in the cytosol. Fe2 NAD oxidoreductase, encoded by SEEN470_RS37980.
- 0.0079397 10-Formyltetrahydrofolate + 0.0079397 2-Demethylmenaquinone 8 + 0.0079397 5-Methyltetrahydrofolate + 0.0079397 acyl carrier protein + 0.0018061 Peptidoglycan polymer (n subunits) + 0.0079397 Adenosylcobalamin + 0.26756 L-alanine + 0.0079397 S-Adenosyl-L-methionine + 0.1934 L-arginine + 0.14833 L-asparagine + 0.14833 L-aspartate + 41.2914 ATP + 0.0079397 calcium(2+) + 0.0079397 Chloride + 0.0085871 cardiolipin (tetraoctadecanoyl, n-C18:0) + 0.0085871 cardiolipin (14-methyl-hexadecanoyl, anteiso-C17) + 0.0085871 cardiolipin (15-methyl-hexadecanoyl, iso-C17) + 0.0079397 CoA + 0.0079397 Co2+ + 0.025039 core oligosaccharide lipid A + 0.026124 CTP + 0.0079397 Cu2+ + 0.056954 L-cysteine + 0.012872 dATP + 0.014001 dCTP + 0.014001 dGTP + DNA replication + 0.02504 dTDP-L-rhamnose + 0.012872 dTTP + 0.0079397 FAD + 0.0079397 Fe2+ + 0.0079397 Fe3+ + 0.261 L-glutamine + 0.261 L-glutamate + 0.40933 Glycine + 0.0079397 Reduced glutathione + 0.042403 GTP + 41.257 H+ + 0.081948 L-histidine + 0.27043 L-isoleucine + 0.0079397 potassium + 0.02504 KDO(2)-lipid IV(A) with laurate + 0.34746 L-leucine + 0.3237 L-lysine + 0.1135 L-methionine + 0.0079397 magnesium + 0.0079397 Mn2+ + 0.0079397 Menaquinone 8 + 0.0079397 NAD+ + 0.0079397 NADP+ + 0.0085871 phosphatidylethanolamine (dioctadecanoyl, n-C18:0) + 0.0085871 Phosphatidylethanolamine (14-methyl-hexadecanoyl, anteiso-C17) + 0.0085871 Phosphatidylethanolamine (15-methyl-hexadecanoyl, iso-C17) + 0.0085871 Phosphatidylglycerol (dioctadecanoyl, n-C18:0) + 0.0085871 Phosphatidylglycerol (14-methyl-hexadecanoyl, anteiso-C17) + 0.0085871 Phosphatidylglycerol (15-methyl-hexadecanoyl, iso-C17) + 0.17619 L-phenylalanine + 0.0079397 Protoheme + 0.16103 L-proline + Protein biosynthesis + 0.0079397 Putrescine + 0.0079397 Pyridoxal 5-phosphate + 0.0079397 Ubiquinone-8 + 0.0079397 Riboflavin + RNA transcription + 0.21675 L-serine + 0.0079397 Siroheme + 0.0079397 sulfate + 0.0079397 Spermidine + 0.0079397 5,6,7,8-Tetrahydrofolate + 0.0079397 Thiamine diphosphate + 0.18684 L-threonine + 0.054496 L-tryptophan + 0.11104 L-tyrosine + 0.0018061 Undecaprenyl diphosphate + 0.028225 UTP + 0.30772 L-valine + 0.0079397 Zinc → 0.0072242 Peptidoglycan polymer (n-1 subunits) + 41.257 ADP + 0.0079397 apoprotein + Produced biomass + 0.0079397 Cobinamide + 0.0079397 5,6-Dimethylbenzimidazole + 45.354 H2O + 41.2491 phosphate + 0.18489 Diphosphate in the cytosol. bio1, no gene assigned.
- H+ + NADH + Riboflavin → NAD+ + Reduced riboflavin in the cytosol. flavin reductase (NAD) (EC 1.5.1.36, 1.5.1.41), encoded by SEEN470_RS44340.
- Reduced ferredoxin + NADP+ → Oxidized ferredoxin + H+ + NADPH in the cytosol. frdo (EC 1.18.1.2), encoded by WP_000796297.1 or SEEN470_RS45780.
- Hydrogen [cytosol] + 2 H+ [cytosol] + Ubiquinone-8 [cytosol] → 2 H+ [periplasm] + Ubiquinol-8 [cytosol]. hydrogenase (ubiquinone-8: 2 protons), periplasmatic, no gene assigned.
- H+ + NADH + Ubiquinone-8 → NAD+ + Ubiquinol-8 in the cytosol. NADH dehydrogenase (ubiquinone-8 ) (EC 1.6.5.3), encoded by WP_000211053.1 or SEEN470_RS33045.
- 4.5 H+ [cytosol] + NADH [cytosol] + Ubiquinone-8 [cytosol] → 3.5 H+ [periplasm] + NAD+ [cytosol] + Ubiquinol-8 [cytosol]. NADH dehydrogenase (ubiquinone-8 & 3.5 protons), periplasmatic, no gene assigned.
- 2 H+ [cytosol] + Nitrate [cytosol] + Ubiquinol-8 [cytosol] → H2O [cytosol] + 2 H+ [periplasm] + Nitrite [cytosol] + Ubiquinone-8 [cytosol]. Nitrate reductase (Ubiquinol-8), periplasmatic, no gene assigned.
- 5 H+ + 3 NADH + Nitrite → 2 H2O + 3 NAD+ + Ammonium in the cytosol. nitrite Reductase (NADH) (EC 1.7.1.15), encoded by 858312.3.2714_50.peg.
- 5 H+ + 3 NADPH + Nitrite → 2 H2O + 3 NADP+ + Ammonium in the cytosol. Nitrite reductase (NADP) (EC 1.7.1.4), encoded by 858312.3.2714_50.peg.
- 6 Ferricytochrome c + 2 H2O + Ammonium ⇌ 6 Ferrocytochrome C + 8 H+ + Nitrite in the cytosol. Cytochrome c nitrite reductase (EC 1.7.2.2), encoded by SEEN470_RS25880.
- Nitrate [periplasm] + Ubiquinol-8 [cytosol] → H2O [periplasm] + Nitrite [periplasm] + Ubiquinone-8 [cytosol]. Respiratory nitrate reductase, periplasmic (Ubiquinol), periplasmatic, no gene assigned.
- 2 H+ [periplasm] + 3 Menaquinol 8 [cytosol] + Nitrite [periplasm] → 2 H2O [periplasm] + 3 Menaquinone 8 [cytosol] + Ammonium [periplasm]. Ammonia-forming cytochrome c nitrite reductase, periplasmic (Menaquinol), periplasmatic, no gene assigned.
- Hydrogen [cytosol] + 2 H+ [cytosol] + Menaquinone 8 [cytosol] → 2 H+ [periplasm] + Menaquinol 8 [cytosol]. Hydrogenase (menaquinone8: 2 protons), periplasmatic, no gene assigned.
- 4 H+ [cytosol] + Menaquinol 8 [cytosol] + 0.5 O2 [cytosol] → H2O [cytosol] + 4 H+ [periplasm] + Menaquinone 8 [cytosol]. Cytochrome oxidase, proton pump (Menaquinol), periplasmatic, no gene assigned.
- H+ + Menaquinone 8 + NADH → Menaquinol 8 + NAD+ in the cytosol. NADH dehydrogenase (menaquinone-8 & 0 protons) (EC 1.6.5.3), encoded by WP_000211053.1 or SEEN470_RS33045.
- 2 H+ [cytosol] + Menaquinol 8 [cytosol] + 0.5 O2 [cytosol] → H2O [cytosol] + 2 H+ [periplasm] + Menaquinone 8 [cytosol]. cytochrome oxidase bd (menaquinol-8: 2 protons), periplasmatic, no gene assigned.
- Dimethyl sulfoxide + Menaquinol 8 → Dimethyl sulfide + H2O + Menaquinone 8 in the cytosol. Dimethyl sulfoxide reductase (Menaquinol 8) (EC 1.8.5.3), encoded by (SEEN470_RS37690 or SEEN470_RS25750 or SEEN470_RS25115) and (SEEN470_RS37685 or SEEN470_RS41060 or SEEN470_RS25745) and (SEEN470_RS25740 or SEEN470_RS37680 or SEEN470_RS25125).
- Dimethyl sulfoxide [periplasm] + Menaquinol 8 [cytosol] → Dimethyl sulfide [periplasm] + H2O [periplasm] + Menaquinone 8 [cytosol]. Dimethyl sulfoxide reductase (Menaquinol), periplasmatic, no gene assigned.
- 2 H+ [cytosol] + Menaquinol 8 [cytosol] + Nitrate [cytosol] → H2O [cytosol] + 2 H+ [periplasm] + Menaquinone 8 [cytosol] + Nitrite [cytosol]. Nitrate reductase (Menaquinol-8), periplasmatic, no gene assigned.
- Menaquinol 8 [cytosol] + Nitrate [periplasm] → H2O [periplasm] + Menaquinone 8 [cytosol] + Nitrite [periplasm]. Respiratory nitrate reductase, periplasmic (Menaquinol), periplasmatic, no gene assigned.
- 2 H+ [periplasm] + Nitrite [periplasm] + 3 Ubiquinol-8 [cytosol] → 2 H2O [periplasm] + Ammonium [periplasm] + 3 Ubiquinone-8 [cytosol]. Ammonia-forming cytochrome c nitrite reductase, periplasmic (Ubiquinol), periplasmatic, no gene assigned.
- H+ + Menaquinol 8 + Trimethylamine N-oxide → H2O + Menaquinone 8 + trimethylamine in the cytosol. Trimethylamine N-oxide reductase (menaquinol 8) (EC 1.6.6.9), encoded by (SEEN470_RS25740 or SEEN470_RS37680 or SEEN470_RS25125) and (SEEN470_RS37685 or SEEN470_RS25745 or SEEN470_RS41060) and (SEEN470_RS37690 or SEEN470_RS25750 or SEEN470_RS25115).
- H+ [periplasm] + Menaquinol 8 [cytosol] + Trimethylamine N-oxide [periplasm] → H2O [periplasm] + Menaquinone 8 [cytosol] + trimethylamine [periplasm]. Trimethylamine N-oxide reductase menaquinol 8 (extracellular) irreversible, periplasmatic, no gene assigned.
- 2-Demethylmenaquinol 8 [cytosol] + H+ [periplasm] + Trimethylamine N-oxide [periplasm] ⇌ 2-Demethylmenaquinone 8 [cytosol] + H2O [periplasm] + trimethylamine [periplasm]. Trimethylamine N-oxide reductase demethylmenaquinol 8 (extracellular), periplasmatic, no gene assigned.
- 2-Demethylmenaquinone 8 + Hydrogen → 2-Demethylmenaquinol 8 in the cytosol. Hydrogenase (Demethylmenaquinone-8: 2 protons) (EC 1.12.99.6), encoded by (SEEN470_RS40060 or SEEN470_RS41270 or SEEN470_RS29510) and (SEEN470_RS40055 or SEEN470_RS41265 or SEEN470_RS28540).
- 2-Demethylmenaquinol 8 + Dimethyl sulfoxide → 2-Demethylmenaquinone 8 + Dimethyl sulfide + H2O in the cytosol. Dimethyl sulfoxide reductase (Demethylmenaquinol 8) (EC 1.8.5.3), encoded by (SEEN470_RS25740 or SEEN470_RS25125 or SEEN470_RS37680) and (SEEN470_RS41060 or SEEN470_RS25745 or SEEN470_RS37685) and (SEEN470_RS25115 or SEEN470_RS25750 or SEEN470_RS37690).
- 2-Demethylmenaquinone 8 + H+ + NADH → 2-Demethylmenaquinol 8 + NAD+ in the cytosol. NADH dehydrogenase (demethylmenaquinone-8 & 0 protons) (EC 1.6.5.3), encoded by SEEN470_RS33045 or WP_000211053.1.
- 2-Demethylmenaquinol 8 [cytosol] + Dimethyl sulfoxide [periplasm] → 2-Demethylmenaquinone 8 [cytosol] + Dimethyl sulfide [periplasm] + H2O [periplasm]. Dimethyl sulfoxide reductase (2-demethylmenaquinone), periplasmatic, no gene assigned.
- 2-Demethylmenaquinol 8 + H+ + Trimethylamine N-oxide → 2-Demethylmenaquinone 8 + H2O + trimethylamine in the cytosol. Trimethylamine N-oxide reductase (demethylmenaquinol 8) (EC 1.6.6.9), encoded by (SEEN470_RS25115 or SEEN470_RS25750 or SEEN470_RS37690) and (SEEN470_RS25745 or SEEN470_RS41060 or SEEN470_RS37685) and (SEEN470_RS25740 or SEEN470_RS37680 or SEEN470_RS25125).
- Glycerol 3-phosphate + Chinone ⇌ Dihydroxyacetone phosphate + Hydroquinone in the cytosol. sn-glycerol 3-phosphate:quinone oxidoreductase, encoded by WP_000448185.1.